One subsystem of Path2Models BMID000000140422, a genome-scale metabolic model of Frateuria aurantia (strain ATCC 33424 / DSM 6220 / NBRC 3245 / NCIMB 13370): 5 reactions and 5 genes.
The model assigns no subsystems; reactions are grouped by the KEGG pathway of their KEGG reaction, so a group may be only a fragment of its pathway. Arrows are two-way because the pipeline did not curate directions.

reaction | equation | compartment | EC | gene rule | PMID
4-aminobutanal:NAD+ 1-oxidoreductase | H2O + 4-ammoniobutanal + NAD(+) <-> 2 H(+) + NADH(2-) + 4-aminobutanoate | intracellular | 1.2.1.-, 1.2.1.19, 1.2.1.3 | Fraau_1089 or Fraau_1946 | -
3-aminopropanal:NAD+ oxidoreductase | H2O + 3-ammoniopropanal + NAD(+) <-> 2 H(+) + NADH(2-) + beta-alanine zwitterion | intracellular | 1.2.1.-, 1.2.1.19, 1.2.1.3, 1.2.1.5, 1.2.1.8 | Fraau_1089 or Fraau_1946 | -
(R)-Pantoate:beta-alanine ligase (AMP-forming) | H(+) + diphosphate(3-) + AMP + (R)-pantothenate <-> beta-alanine zwitterion + ATP + (R)-pantoate | intracellular | 6.3.2.1 | Fraau_2544 | -
L-aspartate 1-carboxy-lyase (beta-alanine-forming) | H(+) + L-aspartate(1-) <-> CO(2) + beta-alanine zwitterion | intracellular | 4.1.1.11, 4.1.1.15 | Fraau_2543 | -
S-adenosylmethioninamine:spermidine 3-aminopropyltransferase | H(+) + 5'-S-methyl-5'-thioadenosine + spermine(4+) <-> spermidine(3+) + S-adenosylmethioninaminium | intracellular | 2.5.1.16, 2.5.1.22 | Fraau_3240 | -

Subsystem: beta-Alanine metabolism